Path2Models BMID000000141802: Toluene degradation
Organism: Yersinia pestis KIM10+
4 reactions and 3 genes.
The model assigns no subsystems; reactions are grouped by the KEGG pathway of their KEGG reaction, so a group may be only a fragment of its pathway. Arrows are two-way because the pipeline did not curate directions.

1. dienelactone hydrolase, EC 3.1.1.45
   H2O + 3-Chloro-2-methyldienelactone ⇌ H(+) + 3-chloro-2-methyl-maleylacetate  (intracellular)
   Genes: y0443

2. dienelactone hydrolase, EC 3.1.1.-, 3.1.1.45
   H2O + 2-chloro-5-methyl-dienelactone ⇌ H(+) + 2-chloro-5-methyl-maleylacetate  (intracellular)
   Genes: y0443

3. Toluene,NADPH:oxogen oxidoreductase (3-hydroxylating), EC 1.14.13.-
   H2O + 3-phenylphenol + NADP(+) ⇌ H(+) + dioxygen + NADPH + toluene  (intracellular)
   Genes: y3058

4. toluene,NADH:oxygen oxidoreductase (1,2-hydroxylating), EC 1.14.12.11
   H(+) + NADH(2-) + dioxygen + toluene ⇌ toluene-cis-1,2-dihydrodiol + NAD(+)  (intracellular)
   Genes: y3312